One subsystem of b2276_del (aarthi31/MetQuest-OLD), a genome-scale metabolic model of Escherichia coli str. K-12 substr. MG1655: 180 reactions and 159 genes.
The model file names no subsystems; reactions are grouped by the subsystem or pathway that their identifiers have in BiGG, VMH, KEGG or MetaCyc, so a group may be only a fragment of its pathway.

- 2 Dehydro D gluconate + H + Nicotinamide adenine dinucleotide reduced -> D Gluconate + NAD+ in the cytosol. 2 dehydro D gluconate reductase NADH, encoded by ghrB [b3553].
- 5 Dehydro D gluconate + H + Nicotinamide adenine dinucleotide phosphate reduced <-> D Gluconate + NADP+ in the cytosol. 5 dehydro D gluconate reductase (EC 1.1.1, 1.1.1.69), encoded by idnO [b4266].
- ATP + D Gluconate -> 6 Phospho D gluconate + ADP + H in the cytosol. gluconokinase (EC 2.7.1.12), encoded by idnK [b4268] or gntK [b3437].
- 2 Dehydro D gluconate + H + Nicotinamide adenine dinucleotide phosphate reduced -> D Gluconate + NADP+ in the cytosol. 2 dehydro D gluconate reductase NADPH (EC 1.1.1.215), encoded by ghrB [b3553].
- 3 hydroxycinnamic acid + H + Nicotinamide adenine dinucleotide reduced + O2 -> 2 3 dihydroxicinnamic acid + H2O + NAD+ in the cytosol. 3 hydroxycinnamate hydroxylase (EC 1.14.13.127), encoded by mhpA [b0347].
- 2 3 dihydroxicinnamic acid + O2 -> H + 2 hydroxy 6 ketononatrienedioate in the cytosol. 2 3 dihydroxycinnamate 1 2 dioxygenase (EC 1.13.11.16), encoded by mhpB [b0348].
- H2O + 2 hydroxy 6 ketononatrienedioate -> Fumarate + H + 2 Oxopent 4 enoate in the cytosol. 2 hydroxy 6 ketononotrienedioate hydrolase (EC 3.7.1.14), encoded by mhpC [b0349].
- H2O + 2 Oxopent 4 enoate -> 4 Hydroxy 2 oxopentanoate in the cytosol. 2 oxopent 4 enoate hydratase (EC 4.2.1.80), encoded by mhpD [b0350].
- 4 Hydroxy 2 oxopentanoate -> Acetaldehyde + Pyruvate in the cytosol. 4 hydroxy 2 oxopentanoate aldolase (EC 4.1.2, 4.1.2.n4, 4.1.3.39), encoded by mhpE [b0352].
- Acetaldehyde + H2O + NAD+ -> Acetate + 2 H + Nicotinamide adenine dinucleotide reduced in the cytosol. aldehyde dehydrogenase acetaldehyde NAD (EC 1.2.1.3, 1.2.1.5), encoded by puuC [b1300].
- Acetaldehyde + H2O + NADP+ -> Acetate + 2 H + Nicotinamide adenine dinucleotide phosphate reduced in the cytosol. aldehyde dehydrogenase acetaldehyde NADP (EC 1.2.1.-, 1.2.1.4, 1.2.1.5), encoded by aldB [b3588].
- 2 Dehydro 3 deoxy D galactonate 6 phosphate <-> Glyceraldehyde 3 phosphate + Pyruvate in the cytosol. 2 dehydro 3 deoxy 6 phosphogalactonate aldolase (EC 4.1.2.21, 4.1.2.55), encoded by dgoA [b4477].
- D Tagatose 1 6 biphosphate <-> Dihydroxyacetone phosphate + Glyceraldehyde 3 phosphate in the cytosol. Tagatose bisphosphate aldolase (EC 4.1.2.40), encoded by (kbaZ [b3132] and kbaY [b3137]) or (gatZ [b2095] and gatY [b2096]).
- L Fuculose 1 phosphate <-> Dihydroxyacetone phosphate + L Lactaldehyde in the cytosol. L fuculose 1 phosphate aldolase (EC 4.1.2.17), encoded by fucA [b2800] or ygbL [b2738].
- Glycerol 3 phosphate + NADP+ <-> Dihydroxyacetone phosphate + H + Nicotinamide adenine dinucleotide phosphate reduced in the cytosol. glycerol 3 phosphate dehydrogenase NADP (EC 1.1.1.94), encoded by gpsA [b3608].
- L Rhamnulose 1 phosphate <-> Dihydroxyacetone phosphate + L Lactaldehyde in the cytosol. Rhamnulose 1 phosphate aldolase (EC 4.1.2.19), encoded by rhaD [b3902].
- H2O + L Lactaldehyde + NAD+ -> 2 H + L Lactate + Nicotinamide adenine dinucleotide reduced in the cytosol. lactaldehyde dehydrogenase (EC 1.2.1.22), encoded by aldA [b1415].
- H + L Lactaldehyde + Nicotinamide adenine dinucleotide reduced <-> S Propane 1 2 diol + NAD+ in the cytosol. lacaldehyde reductase S propane 1 2 diol forming (EC 1.1.1.77), encoded by fucO [b2799].
- methylisocitrate <-> Pyruvate + Succinate in the cytosol. methylisocitrate lyase (EC 4.1.3.30), encoded by prpB [b0331].
- Propanoyl CoA + Succinate -> Propionate n C30 + Succinyl CoA in the cytosol. Propanoyl CoA succinate CoA transferase (EC 2.8.3.1), encoded by scpC [b2920].
- ATP + CoA + Propionate n C30 -> ADP + Phosphate + Propanoyl CoA in the cytosol. acetate CoA ligase ADP forming (EC 6.2.1.13), encoded by prpE [b0335].
- H2O + Oxaloacetate + Propanoyl CoA -> 2 Methylcitrate + CoA + H in the cytosol. 2 methylcitrate synthase (EC 2.3.3.5), encoded by prpC [b0333].
- 2 Methylcitrate -> cis 2 Methylaconitate + H2O in the cytosol. 2 methylcitrate dehydratase (EC 4.2.1.79), encoded by prpD [b0334].
- Phosphate + Propanoyl CoA -> CoA + Propanoyl phosphate in the cytosol. Phosphate acetyltransferase (EC 2.3.1.222, 2.3.1.8), encoded by pta [b2297].
- ADP + Propanoyl phosphate <-> ATP + Propionate n C30 in the cytosol. Propionate kinase (EC 2.7.2.15), encoded by tdcD [b3115].
- Succinyl CoA -> R Methylmalonyl CoA in the cytosol. Methylmalonyl CoA mutase (EC 5.4.99.2), encoded by scpA [b2917].
- R Methylmalonyl CoA <-> S Methylmalonyl CoA in the cytosol. methylmalonyl CoA epimerase (EC 5.1.99.1), no gene assigned.
- H + S Methylmalonyl CoA -> CO2 + Propanoyl CoA in the cytosol. Methylmalonyl CoA decarboxylase (EC 4.1.1.41, 4.1.1.9), encoded by scpB [b2919].
- 3 3 hydroxy phenyl propionate + H + Nicotinamide adenine dinucleotide reduced + O2 -> 3 2 3 Dihydroxyphenyl propanoate + H2O + NAD+ in the cytosol. 3 3 hydroxy phenyl propionate hydroxylase (EC 1.14.13.127), encoded by mhpA [b0347].
- 3 2 3 Dihydroxyphenyl propanoate + O2 -> H + 2 Hydroxy 6 oxonona 2 4 diene 1 9 dioate in the cytosol. 2 3 dihydroxypheylpropionate 1 2 dioxygenase (EC 1.13.11.16), encoded by mhpB [b0348].
- H2O + 2 Hydroxy 6 oxonona 2 4 diene 1 9 dioate -> H + 2 Oxopent 4 enoate + Succinate in the cytosol. 2 hydroxy 6 ketonona 2 4 dienedioic acid hydrolase (EC 3.7.1.14), encoded by mhpC [b0349].
- D Ribulose 5 phosphate <-> D Arabinose 5 phosphate in the cytosol. arabinose 5 phosphate isomerase (EC 5.3.1.13), encoded by gutQ [b2708] or kdsD [b3197].
- 1 4 alpha D glucan -> Maltohexaose in the cytosol. alpha amylase, encoded by amyA [b1927].
- Maltose + Maltohexaose -> D Glucose + Maltoheptaose in the cytosol. Amylomaltase maltohexaose (EC 2.4.1.25), encoded by malQ [b3416].
- Acetyl CoA + D Glucose <-> 6 Acetyl D glucose + CoA in the cytosol. D glucose O acetyltransferase (EC 2.3.1.79), encoded by maa [b0459].
- D Glucose <-> D Fructose in the cytosol. xylose isomerase (EC 5.3.1.5), encoded by xylA [b3565].
- ATP + D Fructose -> ADP + D Fructose 6 phosphate + H in the cytosol. hexokinase D fructoseATP (EC 2.7.1.1, 2.7.1.4), encoded by mak [b0394].
- Allulose 6 phosphate <-> D Fructose 6 phosphate in the cytosol. Allulose 6 phosphate epimerase (EC 5.1.3, 5.1.3.-), encoded by alsE [b4085].
- D Fructose 6 phosphate + H2O -> D Fructose + Phosphate in the cytosol. D fructose 6 phosphate phosphatase, encoded by ybiV [b0822].
- D Mannitol 1 phosphate + NAD+ <-> D Fructose 6 phosphate + H + Nicotinamide adenine dinucleotide reduced in the cytosol. mannitol 1 phosphate 5 dehydrogenase (EC 1.1.1.17), encoded by mtlD [b3600].
- D Mannose 6 phosphate <-> D Fructose 6 phosphate in the cytosol. mannose 6 phosphate isomerase (EC 5.3.1.8), encoded by manA [b1613].
- NAD+ + D Sorbitol 6 phosphate <-> D Fructose 6 phosphate + H + Nicotinamide adenine dinucleotide reduced in the cytosol. sorbitol 6 phosphate dehydrogenase (EC 1.1.1.140), encoded by srlD [b2705].
- H2O + Maltoheptaose -> D Glucose + Maltohexaose in the cytosol. Maltodextrin glucosidase maltoheptaose (EC 3.2.1.20), encoded by malZ [b0403].
- H2O + Maltohexaose -> D Glucose + Maltopentaose in the cytosol. Maltodextrin glucosidase maltohexaose (EC 3.2.1.20), encoded by malZ [b0403].
- Maltose + Maltopentaose -> D Glucose + Maltohexaose in the cytosol. Amylomaltase maltopentaose (EC 2.4.1.25), encoded by malQ [b3416].
- Maltohexaose + Phosphate <-> D Glucose 1 phosphate + Maltopentaose in the cytosol. Maltodextrin phosphorylase maltohexaose (EC 2.4.1.1), encoded by malP [b3417].
- Maltopentaose + Phosphate <-> D Glucose 1 phosphate + Maltotetraose in the cytosol. Maltodextrin phosphorylase maltopentaose (EC 2.4.1.1), encoded by malP [b3417].
- Maltoheptaose + Phosphate <-> D Glucose 1 phosphate + Maltohexaose in the cytosol. Maltodextrin phosphorylase maltoheptaose (EC 2.4.1.1), encoded by malP [b3417].
- D Glucose 1 phosphate <-> D Glucose 6 phosphate in the cytosol. phosphoglucomutase (EC 5.4.2.2, 5.4.2.5, 5.4.2.8), encoded by pgm [b0688] or yqaB [b2690].
- fructoselysine Phosphate + H2O <-> D Glucose 6 phosphate + L Lysine in the cytosol. Fructoselysine phosphate deglycase, encoded by frlB [b3371].
- D Glucose 6 phosphate + UDPglucose -> H + alpha alpha Trehalose 6 phosphate + UDP in the cytosol. alpha alpha trehalose phosphate synthase UDP forming (EC 2.4.1.15), encoded by otsA [b1896].
- H2O + alpha alpha Trehalose 6 phosphate -> D Glucose 6 phosphate + D Glucose in the cytosol. trehalose 6 phosphate hydrolase (EC 3.2.1.122, 3.2.1.93), encoded by treC [b4239].
- H2O + alpha alpha Trehalose 6 phosphate -> Phosphate + Trehalose in the cytosol. trehalose phosphatase (EC 3.1.3.12), encoded by otsB [b1897].
- H2O + Trehalose -> 2 D Glucose in the cytosol. alpha alpha trehalase (EC 3.2.1.28), encoded by treF [b3519].
- alpha D Galactose 1 phosphate + UDPglucose <-> D Glucose 1 phosphate + UDPgalactose in the cytosol. UDPglucose hexose 1 phosphate uridylyltransferase (EC 2.7.7.12), encoded by galT [b0758].
- UDPglucose <-> UDPgalactose in the cytosol. UDPglucose 4 epimerase (EC 5.1.3.2), encoded by galE [b0759].
- Maltose + Maltotetraose -> D Glucose + Maltopentaose in the cytosol. Amylomaltase maltotetraose (EC 2.4.1.25), encoded by malQ [b3416].
- H2O + Maltopentaose -> D Glucose + Maltotetraose in the cytosol. Maltodextrin glucosidase maltopentaose (EC 3.2.1.20, 3.2.1.74), encoded by malZ [b0403].
- H2O + Maltotetraose -> D Glucose + Maltotriose in the cytosol. Maltodextrin glucosidase maltotetraose, encoded by malZ [b0403].
- Maltose + Maltotriose -> D Glucose + Maltotetraose in the cytosol. Amylomaltase maltotriose (EC 2.4.1.25), encoded by malQ [b3416].
- H2O + Maltotriose -> D Glucose + Maltose in the cytosol. Maltodextrin glucosidase maltotriose (EC 3.2.1.20), encoded by malZ [b0403].
- Acetyl CoA + Maltose <-> Acetyl maltose + CoA in the cytosol. maltose O acetyltransferase (EC 2.3.1.79), encoded by maa [b0459].
- 1 4 alpha D glucan -> Maltohexaose in the periplasm. alpha amylase periplasm, encoded by malS [b3571].
- Arbutin 6 phosphate + H2O -> D Glucose 6 phosphate + Hydroquinone in the cytosol. Arbutin 6 phosphate glucohydrolase (EC 3.2.1.86), encoded by bglA [b2901].
- Acetoacetate + Acetyl CoA -> Acetoacetyl CoA + Acetate in the cytosol. acetyl CoAacetoacetyl CoA transferase (EC 2.8.3.8, 2.8.3.9), encoded by atoD [b2221] and atoA [b2222].
- N acetylmuramate 6 phosphate + H2O -> N Acetyl D glucosamine 6 phosphate + D Lactate in the cytosol. N acetylmuramate 6 phosphate hydrolase (EC 4.2.1.126), no gene assigned.
- N Acetyl D glucosamine 6 phosphate + H2O -> Acetate + D Glucosamine 6 phosphate in the cytosol. N acetylglucosamine 6 phosphate deacetylase (EC 3.5.1.25), encoded by nagA [b0677].
- D Glucosamine 6 phosphate + H2O -> D Fructose 6 phosphate + Ammonium in the cytosol. glucosamine 6 phosphate deaminase (EC 3.5.99.6), encoded by nagB [b0678].
- N Acetyl D mannosamine 6 phosphate <-> N Acetyl D glucosamine 6 phosphate in the cytosol. N acetylmannosamine 6 phosphate epimerase (EC 5.1.3.9), encoded by nanE [b3223].
- N Acetylneuraminate -> N Acetyl D mannosamine + Pyruvate in the cytosol. N Acetylneuraminate lyase (EC 4.1.3.3), encoded by nanA [b3225].
- N Acetyl D mannosamine + ATP -> N Acetyl D mannosamine 6 phosphate + ADP + H in the cytosol. N acetyl D mannosamine kinase (EC 2.7.1.60), encoded by nanK [b3222].
- Adenosine + H2O -> Adenine + D Ribose in the cytosol. adenosine hydrolase (EC 3.2.2.1, 3.2.2.7, 3.2.2.8), encoded by rihC [b0030].
- ATP + D Ribose -> ADP + H + alpha D Ribose 5 phosphate in the cytosol. ribokinase (EC 2.7.1.15), encoded by rbsK [b3752].
- alpha D Ribose 1 phosphate <-> alpha D Ribose 5 phosphate in the cytosol. phosphopentomutase (EC 5.4.2, 5.4.2.2, 5.4.2.7), encoded by deoB [b4383] or yhfW [b3380].
- H2O + alpha D Ribose 5 phosphate -> Phosphate + D Ribose in the cytosol. ribose 5 phosphate phosphatase, encoded by ybiV [b0822].
- D Glyceraldehyde + H + Nicotinamide adenine dinucleotide reduced <-> Glycerol + NAD+ in the cytosol. alcohol dehydrogenase glycerol (EC 1.1.1.21, 1.1.1.72), encoded by frmA [b0356].
- Glycerol + NAD+ -> Dihydroxyacetone + H + Nicotinamide adenine dinucleotide reduced in the cytosol. Glycerol dehydrogenase (EC 1.1.1.6), encoded by gldA [b3945].
- Dihydroxyacetone + Phosphoenolpyruvate -> Dihydroxyacetone phosphate + Pyruvate in the cytosol. Dihydroxyacetone phosphotransferase (EC 2.7.1.121), encoded by dhaK [b1200] and dhaL [b1199] and dhaM [b1198] and ptsH [b2415] and ptsI [b2416].
- ATP + Glycerol -> ADP + Glycerol 3 phosphate + H in the cytosol. glycerol kinase (EC 2.7.1.30), encoded by glpK [b3926].
- Glycerol 3 phosphate + H2O -> Glycerol + Phosphate in the cytosol. glycerol 3 phosphatase (EC 3.1.3.2, 3.1.3.21), encoded by ybiV [b0822].
- H2O + NADP+ + Propanal -> 2 H + Nicotinamide adenine dinucleotide phosphate reduced + Propionate n C30 in the cytosol. aldehyde dehydrogenase propanal NADP, encoded by aldB [b3588].
- Butanal + H2O + NAD+ -> Butyrate n C40 + 2 H + Nicotinamide adenine dinucleotide reduced in the cytosol. aldehyde dehydrogenase butanal NAD, no gene assigned.
- Acetyl CoA + Butyrate n C40 -> Acetate + Butanoyl CoA in the cytosol. Acetyl CoAbutyrate CoA transferase (EC 2.8.3.8), encoded by atoD [b2221] and atoA [b2222].
- D Allose + ATP -> ADP + D Allose 6 phosphate + H in the cytosol. Allose kinase (EC 2.7.1.55), encoded by alsK [b4084].
- D Allose 6 phosphate <-> Allulose 6 phosphate in the cytosol. Allose 6 phosphate isomerase (EC 5.3.1.6), encoded by rpiB [b4090].
- Allantoate + 2 H2O + 2 H -> CO2 + 2 Ammonium + Ureidoglycolate in the cytosol. allantoate amidohydrolase (EC 3.5.3.9), encoded by allC [b0516].
- NAD+ + Ureidoglycolate -> H + Nicotinamide adenine dinucleotide reduced + Oxalureate in the cytosol. ureidoglycolate dehydrogenase (EC 1.1.1.154, 1.1.1.350), encoded by allD [b0517].
- D Altronate -> 2 Dehydro 3 deoxy D gluconate + H2O in the cytosol. altronate hydrolase (EC 4.2.1.7), encoded by uxaA [b3091].
- 2 Dehydro 3 deoxy D gluconate + ATP -> 2 Dehydro 3 deoxy D gluconate 6 phosphate + ADP + H in the cytosol. 2 dehydro 3 deoxygluconokinase (EC 2.7.1.178, 2.7.1.45), encoded by kdgK [b3526].
- L Arabinose <-> L Ribulose in the cytosol. L arabinose isomerase (EC 5.3.1.4, 5.3.1.5), encoded by araA [b0062].
- ATP + L Ribulose -> ADP + H + L Ribulose 5 phosphate in the cytosol. L ribulokinase L ribulose (EC 2.7.1.16), encoded by araB [b0063].
- L Ribulose 5 phosphate <-> D Xylulose 5 phosphate in the cytosol. L ribulose phosphate 4 epimerase (EC 5.1.3.4), encoded by araD [b0061] or ulaF [b4198] or sgbE [b3583].
- L ascorbate 6 phosphate + H2O -> 3 keto L gulonate 6 phosphate + H in the cytosol. L ascorbate 6 phosphate lactonase (EC 3.1.1, 3.1.1.-), encoded by ulaG [b4192].
- 3 keto L gulonate 6 phosphate + H -> CO2 + L Xylulose 5 phosphate in the cytosol. 3 keto L gulonate 6 phosphate decarboxylase (EC 4.1.1.85), encoded by ulaD [b4196] or sgbH [b3581].
- L Xylulose 5 phosphate -> L Ribulose 5 phosphate in the cytosol. L xylulose 5 phosphate 3 epimerase (EC 5.-.-.-, 5.1.3.22), encoded by ulaE [b4197].
- trans Cinnamate + H + Nicotinamide adenine dinucleotide reduced + O2 -> cis 3 3 carboxyethenyl 3 5 cyclohexadiene 1 2 diol + NAD+ in the cytosol. Cinnamate dioxygenase (EC 1.14.12.19), encoded by hcaE [b2538] and hcaF [b2539] and hcaC [b2540] and hcaD [b2542].
- cis 3 3 carboxyethenyl 3 5 cyclohexadiene 1 2 diol + NAD+ -> 2 3 dihydroxicinnamic acid + H + Nicotinamide adenine dinucleotide reduced in the cytosol. 2 3 dihydroxycinnamate dehydrogenase (EC 1.3.1.87), encoded by hcaB [b2541].
- Cytidine + H2O -> Cytosine + D Ribose in the cytosol. Cytidine hydrolase (EC 3.2.2.3, 3.2.2.8), encoded by rihB [b2162] or rihA [b0651] or rihC [b0030].
- 2 3 diaminopropionate + H2O -> 2 Ammonium + Pyruvate in the cytosol. 2 3 diaminopropionate amonnia lyase (EC 4.3.1.15), encoded by ygeX [b2871].
- 2 5 diketo D gluconate + H + Nicotinamide adenine dinucleotide phosphate reduced -> 2 Dehydro L gulonate + NADP+ in the cytosol. 2 5 diketo D gluconate reductase, encoded by dkgA [b3012] or dkgB [b0207].
- 2 Dehydro L gulonate + H + Nicotinamide adenine dinucleotide reduced -> L Idonate + NAD+ in the cytosol. 2 dehydro L gulonate reductase NADH, encoded by ghrB [b3553].
- 5 Dehydro D gluconate + H + Nicotinamide adenine dinucleotide reduced <-> L Idonate + NAD+ in the cytosol. L idonate 5 dehydrogenase (EC 1.1.1.264, 1.1.1.366), encoded by idnD [b4267].
- 2 Dehydro L gulonate + H + Nicotinamide adenine dinucleotide phosphate reduced -> L Idonate + NADP+ in the cytosol. 2 dehydro L gulonate reductase NADPH, encoded by ghrB [b3553].
- 2 5 diketo D gluconate + H + Nicotinamide adenine dinucleotide reduced -> 5 Dehydro D gluconate + NAD+ in the cytosol. 2 5 diketo D gluconate reductase NADH, encoded by ghrB [b3553].
- 5 Dehydro D gluconate + H + Nicotinamide adenine dinucleotide phosphate reduced -> L Idonate + NADP+ in the cytosol. L indonate 5 dehydrogenase NADP (EC 1.1.1.264), encoded by idnD [b4267].
- 2 5 diketo D gluconate + H + Nicotinamide adenine dinucleotide phosphate reduced -> 5 Dehydro D gluconate + NADP+ in the cytosol. 2 5 diketo D gluconate reductase NADPH (EC 1.1.1, 1.1.1.215), encoded by ghrB [b3553].
- 2 3 Dioxo L gulonate + H + Nicotinamide adenine dinucleotide reduced -> 3 Dehydro L gulonate + NAD+ in the cytosol. 2 3 dioxo L gulonate reductase (EC 1.1.1.130), encoded by yiaK [b3575].
- 3 Dehydro L gulonate + ATP -> 3 keto L gulonate 6 phosphate + ADP + H in the cytosol. 3 keto L gulonate kinase (EC 2.7.1.53), encoded by lyxK [b3580].
- L Fucose <-> L fuculose in the cytosol. L fucose isomerase (EC 5.3.1.3), encoded by fucI [b2802].
- ATP + L fuculose -> ADP + L Fuculose 1 phosphate + H in the cytosol. L fuculokinase (EC 2.7.1.51), encoded by fucK [b2803].
- H2O + Sucrose 6 phosphate -> D Fructose + D Glucose 6 phosphate in the cytosol. beta fructofuranosidase (EC 3.2.1.26), no gene assigned.
- ATP + D Fructose 1 phosphate -> ADP + D Fructose 1 6 bisphosphate + H in the cytosol. fructose 1 phosphate kinase (EC 2.7.1.56), encoded by fruK [b2168].
- psicoselysine <-> fructoselysine in the cytosol. fructoselysine 3 epimerase, encoded by frlC [b4474].
- ATP + fructoselysine -> ADP + fructoselysine Phosphate + H in the cytosol. Fructoselysine Kinase, encoded by frlD [b3374].
- Glycerol 2 phosphate + H2O -> Glycerol + Phosphate in the periplasm. glycerol 2 phosphate phosphatase periplasmic (EC 3.1.3.19), encoded by aphA [b4055].
- D Galactarate -> 5 Dehydro 4 deoxy D glucarate + H2O in the cytosol. galactarate dehydratase (EC 4.2.1.42), encoded by garD [b3128].
- 5 Dehydro 4 deoxy D glucarate -> 2 Hydroxy 3 oxopropanoate + Pyruvate in the cytosol. 5 dehydro 4 deoxyglucarate aldolase (EC 4.1.2.20), encoded by garL [b3126].
- Hydroxypyruvate <-> 2 Hydroxy 3 oxopropanoate in the cytosol. hydroxypyruvate isomerase (EC 5.3.1.22), encoded by hyi [b0508].
- 2 Hydroxy 3 oxopropanoate + H + Nicotinamide adenine dinucleotide reduced <-> R Glycerate + NAD+ in the cytosol. tartronate semialdehyde reductase (EC 1.1.1, 1.1.1.60), encoded by glxR [b0509] or garR [b3125].
- L Galactonate + NAD+ -> H + Nicotinamide adenine dinucleotide reduced + D Tagaturonate in the cytosol. L galactonate oxidoreductase (EC 1.1.1.), encoded by lgoD [b4358].
- D Galacturonate <-> D Tagaturonate in the cytosol. glucuronate isomerase D galacturonate (EC 5.3.1.12), encoded by uxaC [b3092].
- D Altronate + NAD+ <-> H + Nicotinamide adenine dinucleotide reduced + D Tagaturonate in the cytosol. tagaturonate reductase (EC 1.1.1.58), encoded by uxaB [b1521].
- D Galactonate -> 2 Dehydro 3 deoxy D galactonate + H2O in the cytosol. galactonate dehydratase (EC 4.2.1.140, 4.2.1.6), encoded by dgoD [b4478].
- 2 Dehydro 3 deoxy D galactonate + ATP -> 2 Dehydro 3 deoxy D galactonate 6 phosphate + ADP + H in the cytosol. 2 dehydro 3 deoxygalactonokinase (EC 2.7.1.178, 2.7.1.58), encoded by dgoK [b3693].
- beta D Galactose -> D Galactose in the periplasm. aldose 1 epimerase (EC 5.1.3.3), encoded by galM [b0756].
- H2O + Melibiose -> D Galactose + D Glucose in the cytosol. a galactosidase melibiose (EC 3.2.1.22), encoded by melA [b4119].
- ATP + D Galactose <-> ADP + alpha D Galactose 1 phosphate + H in the cytosol. galactokinase (EC 2.7.1.6), encoded by galK [b0757] or wcaK [b2045].
- D Glucarate -> 5 Dehydro 4 deoxy D glucarate + H2O in the cytosol. glucarate dehydratase (EC 4.2.1.40), encoded by gudD [b2787] or gudX [b2788].
- Galactitol 1 phosphate + NAD+ <-> H + Nicotinamide adenine dinucleotide reduced + D Tagatose 6 phosphate in the cytosol. Galactitol 1 phosphate dehydrogenase (EC 1.1.1.251, 1.1.1.), encoded by gatD [b2091].
- ATP + D Tagatose 6 phosphate -> ADP + H + D Tagatose 1 6 biphosphate in the cytosol. Phosphofructokinase (EC 2.7.1.11, 2.7.1.144, 2.7.1.56), encoded by pfkA [b3916].
- D Glucuronate <-> D Fructuronate in the cytosol. glucuronate isomerase D glucuronate (EC 5.3.1.12), encoded by uxaC [b3092].
- D Mannonate + NAD+ <-> D Fructuronate + H + Nicotinamide adenine dinucleotide reduced in the cytosol. Mannonate oxidoreductase (EC 1.1.1.57), encoded by uxuB [b4323].
- H + Hydroxypyruvate + Nicotinamide adenine dinucleotide reduced -> R Glycerate + NAD+ in the cytosol. Hydroxypyruvate reductase NADH (EC 1.1.1.26, 1.1.1.29, 1.1.1.81), encoded by ghrA [b1033] or ghrB [b3553].
- H + Hydroxypyruvate + Nicotinamide adenine dinucleotide phosphate reduced -> R Glycerate + NADP+ in the cytosol. Hydroxypyruvate reductase NADPH (EC 1.1.1, 1.1.1.79, 1.1.1.81), encoded by ghrB [b3553] or ghrA [b1033].
- Acetyl CoA + Hexanoate n C60 -> Acetate + Hexanoyl CoA n C60CoA in the cytosol. Acetyl CoAhexanoate CoA transferase (EC 2.8.3.8), encoded by atoD [b2221] and atoA [b2222].
- H2O + Lactose -> D Galactose + D Glucose in the cytosol. b galactosidase (EC 3.2.1.108, 3.2.1.23), encoded by lacZ [b0344].
- H2O + Lactose -> D Galactose + D Glucose in the periplasm. b galactosidase (EC 3.2.1.108, 3.2.1.23), encoded by bglX [b2132].
- L Lyxose -> L Xylulose in the cytosol. Lyxose isomerase (EC 5.3.1.-), encoded by rhaA [b3903].
- ATP + L Xylulose -> ADP + H + L Xylulose 5 phosphate in the cytosol. L xylulokinase (EC 2.7.1.53), encoded by araB [b0063] or lyxK [b3580].
- D Malate + NAD+ -> CO2 + Nicotinamide adenine dinucleotide reduced + Pyruvate in the cytosol. malate decarboxylating oxidoreductase decarboxylating (EC 1.1.1.83), encoded by dmlA [b1800].
- H2O + 2 alpha D Mannosyl 6 phosphate D glycerate -> R Glycerate + D Mannose 6 phosphate in the cytosol. 2 O alpha mannosyl 6 phosphate D glycerate hydrolase (EC 3.2.1.170), encoded by mngB [b0732].
- H2O + D Mannose 6 phosphate -> D Mannose + Phosphate in the cytosol. mannose 6 phosphate phosphatase, encoded by ybiV [b0822].
- ATP + D Mannose -> ADP + H + D Mannose 6 phosphate in the cytosol. hexokinase D mannoseATP (EC 2.7.1.1, 2.7.1.7), no gene assigned.
- D Mannose 1 phosphate <-> D Mannose 6 phosphate in the cytosol. phosphomannomutase (EC 5.4.2.8), encoded by cpsG [b2048].
- D Mannonate -> 2 Dehydro 3 deoxy D gluconate + H2O in the cytosol. D mannonate hydrolyase (EC 4.2.1.8), encoded by uxuA [b4322].
- 2 Oxobutanoate + CoA -> Formate + Propanoyl CoA in the cytosol. 2 Oxobutanoate formate lyase (EC 2.3.1, 2.3.1.54), encoded by ((pflA [b0902] and pflB [b0903]) and grcA [b2579]) or (pflA [b0902] and pflB [b0903]) or (pflA [b0902] and tdcE [b3114]).
- ATP + CoA + Phenylacetic acid -> AMP + Phenylacetyl CoA + Diphosphate in the cytosol. phenylacetate CoA ligase (EC 6.2.1.30), encoded by paaK [b1398].
- 2 Phosphoglycolate + H2O -> Glycolate + Phosphate in the cytosol. Phosphoglycolate phosphatase (EC 3.1.3.18), encoded by gph [b3385].
- Glycolate + Ubiquinone 8 -> Glyoxylate + Ubiquinol 8 in the cytosol. Glycolate oxidase, encoded by glcD [b2979] and glcF [b4467] and glcE [b4468].
- Glycolate + Menaquinone 8 -> Glyoxylate + Menaquinol 8 in the cytosol. Glycolate oxidase, encoded by glcD [b2979] and glcF [b4467] and glcE [b4468].
- 2 Demethylmenaquinone 8 + Glycolate -> 2 Demethylmenaquinol 8 + Glyoxylate in the cytosol. Glycolate oxidase, encoded by glcD [b2979] and glcF [b4467] and glcE [b4468].
- 6 H2O + myo Inositol hexakisphosphate -> myo Inositol + 6 Phosphate in the periplasm. Phytase periplasm, encoded by appA [b0980].
- 2 Deoxy D ribose 1 phosphate <-> 2 Deoxy D ribose 5 phosphate in the cytosol. phosphopentomutase 2 deoxyribose (EC 5.4.2.7), encoded by deoB [b4383].
- 2 Deoxy D ribose 5 phosphate -> Acetaldehyde + Glyceraldehyde 3 phosphate in the cytosol. deoxyribose phosphate aldolase (EC 4.1.2.4), encoded by deoC [b4381].
- H + Nicotinamide adenine dinucleotide reduced + O2 + Phenylpropanoate -> cis 3 3 carboxyethyl 3 5 cyclohexadiene 1 2 diol + NAD+ in the cytosol. Phenylpropanoate Dioxygenase (EC 1.14.12.19), encoded by hcaE [b2538] and hcaF [b2539] and hcaC [b2540] and hcaD [b2542].
- cis 3 3 carboxyethyl 3 5 cyclohexadiene 1 2 diol + NAD+ -> 3 2 3 Dihydroxyphenyl propanoate + H + Nicotinamide adenine dinucleotide reduced in the cytosol. 2 3 dihydroxyphenylpropionate dehydrogenase (EC 1.3.1.87), encoded by hcaB [b2541].
- ATP + alpha D Ribose 1 phosphate -> ADP + H + D Ribose 1 5 bisphosphate in the cytosol. ribose 1 phosphokinase, no gene assigned.
- ATP + D Ribose 1 5 bisphosphate -> ADP + 5 Phospho alpha D ribose 1 diphosphate in the cytosol. ribose 1 5 bisphosphokinase (EC 2.7.4.23), encoded by phnN [b4094].
- H2O + alpha D Ribose 5 phosphate -> Phosphate + D Ribose in the periplasm. ribose 5 phosphate phosphatase, encoded by aphA [b4055].
- L Rhamnose <-> L Rhamnulose in the cytosol. L rhamnose isomerase (EC 5.3.1.14), encoded by rhaA [b3903].
- ATP + L Rhamnulose -> ADP + H + L Rhamnulose 1 phosphate in the cytosol. rhamnulokinase (EC 2.7.1.5), encoded by rhaB [b3904].
- L tartrate -> H2O + Oxaloacetate in the cytosol. L tartrate dehydratase (EC 4.2.1.32), encoded by ttdA [b3061] and ttdB [b3062].
- 2 Oxoglutarate + O2 + Taurine -> Aminoacetaldehyde + CO2 + H + Sulfite + Succinate in the cytosol. Taurine dioxygenase (EC 1.14.11.17), encoded by tauD [b0368].
- H2O + Trehalose -> 2 D Glucose in the periplasm. alpha alpha trehalase periplasm (EC 3.2.1.28), encoded by treA [b1197].
- H2O + UDP N acetyl D galactosamine -> N Acetyl D galactosamine 1 phosphate + 2 H + UMP in the periplasm. UDP N acetyl D galactosamine pyrophosphohydrolase periplasm (EC 3.6.1.45), encoded by ushA [b0480].
- N Acetyl D galactosamine 1 phosphate + H2O -> N Acetyl D galactosamine + Phosphate in the periplasm. N acetyl D galactosamine 1 phosphatase periplasm (EC 3.1.3.10), no gene assigned.
- H2O + UDP N acetyl D glucosamine -> N Acetyl D glucosamine 1 phosphate + 2 H + UMP in the periplasm. UDP N acetyl D glucosamine pyrophosphohydrolase periplasm (EC 3.6.1.45), encoded by ushA [b0480].
- N Acetyl D glucosamine 1 phosphate + H2O -> N Acetyl D glucosamine + Phosphate in the periplasm. N acetyl D glucosamine 1 phosphatase periplasm (EC 3.1.3.10), no gene assigned.
- H2O + UDPgalactose -> alpha D Galactose 1 phosphate + 2 H + UMP in the periplasm. UDPgalactose pyrophosphohydrolase (EC 3.6.1.45), encoded by ushA [b0480].
- alpha D Galactose 1 phosphate + H2O -> D Galactose + Phosphate in the periplasm. D galactose 1 phosphatase (EC 3.1.3.94), encoded by agp [b1002].
- H2O + UDPglucose -> D Glucose 1 phosphate + 2 H + UMP in the periplasm. UDPglucose pyrophosphohydrolase (EC 3.6.1.45, 3.6.1.8, 3.6.1.9), encoded by ushA [b0480].
- H2O + UDP D glucuronate -> D Glucuronate 1 phosphate + 2 H + UMP in the periplasm. UDP D glucuronate pyrophosphohydrolase periplasm, encoded by ushA [b0480].
- D Glucuronate 1 phosphate + H2O -> D Glucuronate + Phosphate in the periplasm. Glucuronate 1 phosphate phosphatase periplasm, no gene assigned.
- H2O + Uridine -> D Ribose + Uracil in the cytosol. Uridine hydrolase (EC 3.2.2.3), encoded by rihB [b2162] or rihA [b0651] or rihC [b0030].
- D Xylose <-> D Xylulose in the cytosol. xylose isomerase (EC 5.3.1.5), encoded by xylA [b3565].
- ATP + D Xylulose -> ADP + H + D Xylulose 5 phosphate in the cytosol. xylulokinase (EC 2.7.1.17), encoded by xylB [b3564] or araB [b0063].
- gamma glutamyl gamma butyraldehyde + H2O + NADP+ <-> gamma glutamyl gamma aminobutyric acid + 2 H + Nicotinamide adenine dinucleotide phosphate reduced in the cytosol. gamma glutamyl gamma aminobutyric acid dehydrogenase (EC 1.2.1.-), encoded by puuC [b1300].
- gamma glutamyl gamma aminobutyric acid + H2O -> 4 Aminobutanoate + L Glutamate in the cytosol. gamma glutamyl gamma aminobutyric acid hydrolase (EC 3.5.1.94), encoded by puuD [b1298].
- ATP + L Glutamate + Putrescine -> ADP + gamma glutamyl putrescine + H + Phosphate in the cytosol. gamma glutamyl putrescine synthase (EC 6.3.1.11), encoded by puuA [b1297].
- gamma glutamyl putrescine + H2O + O2 -> gamma glutamyl gamma butyraldehyde + Hydrogen peroxide + Ammonium in the cytosol. gamma glutamyl putrescine oxidase, encoded by puuB [b1301].

Subsystem: Alternate Carbon Metabolism